A KEGG organism pathway
Organism: Candidatus Arthromitus sp. SFB-mouse-NL (Prokaryotes > Bacteria > Clostridia > Neoarthromitus)
The steps and any description are KEGG's general ones. This genome's genes are matched to them by orthology.

Reactions:
Riboflavin => FMN. ATP + Riboflavin <=> ADP + FMN (R00549, EC 2.7.1.26). Catalysed by riboflavin kinase / FMN adenylyltransferase: ribF (SFBmNL_00782).
FMN => FAD. ATP + FMN <=> Diphosphate + FAD (R00161, EC 2.7.7.2). Catalysed by riboflavin kinase / FMN adenylyltransferase: ribF.
Dimethylallyl diphosphate => Dimethylallyl phosphate. Dimethylallyl diphosphate + H2O <=> Dimethylallyl phosphate + Orthophosphate (R12896, EC 3.6.1.-). Catalysed by ADP-ribose diphosphatase: SFBmNL_01206.

The pathway described above: Riboflavin metabolism - Candidatus Arthromitus sp. SFB-mouse-NL
KEGG pathway aso00740
Class: Metabolism > Metabolism of cofactors and vitamins
